AGORA2 Mycobacterium abscessus 4S 0726 RB: Unassigned
Organism: Mycobacterium abscessus 4S 0726 RB
5 reactions and 3 genes.
Reactions are grouped by the subsystem they have in other AGORA2 strains.

1. Propanoate:CoA ligase (AMP-forming) irreversible
   ATP + H+ + Propionate -> Propinol adenylate + Diphosphate  (cytoplasm)
   Genes: HK00_RS00515

2. Propinol Adenylate:Coa Ligase (AMP-Forming) Ec:6.2.1.17 Ec:6.2.1.1
   Propinol adenylate + CoA <-> AMP + H+ + Propanoyl-CoA  (cytoplasm)
   Genes: HK00_RS00515

3. ATP:(R)-Glycerate 3-Phosphotransferase Ec:2.7.1.31
   ATP + D-glycerate -> 3-Phospho-D-glycerate + ADP + H+  (cytoplasm)
   Genes: HK00_RS16910

4. Isocitrate:NADP+ Oxidoreductase (Decarboxylating) Ec:1.1.1.42
   Isocitrate + NADP+ <-> oxalatosuccinate(3-) + H+ + NADPH  (cytoplasm)
   Genes: HK00_RS08535

5. Oxalosuccinate:NADP+ Oxidoreductase (Decarboxylating) Ec:1.1.1.42
   oxalatosuccinate(3-) + H+ -> 2-Oxoglutarate + CO2  (cytoplasm)
   Genes: HK00_RS08535